One subsystem of Rectum.out.p_ctg.gfa.seq.fa.len.linear.fa.bin.313 (ParkinsonLab/ChickenGIT_modeling), a genome-scale metabolic model of an organism or community that the file does not name: 18 reactions and 2 genes.

1. ATP:2'-deoxy-5-hydroxymethylcytidine-5'-diphosphate phosphotransferase, EC 2.7.4.6
   ATP + 2'-Deoxy-5-hydroxymethylcytidine-5'-diphosphate ⇌ ADP + 2'-Deoxy-5-hydroxymethylcytidine-5'-triphosphate  (cytosol)

2. ATP:UDP phosphotransferase, EC 2.7.4.6
   ATP + UDP ⇌ ADP + UTP  (cytosol)

3. Anaerobic Uridine desoxribonucleotide-triphosphate reductase, EC 1.1.98.6
   H+ + UTP + Formate → H2O + CO2 + dUTP  (cytosol)
   Genes: Rectum_out_p_ctg_gfa_seq_fa_len_linear_f_407432_409762

4. ATP:dUDP phosphotransferase, EC 2.7.4.6
   ATP + dUDP ⇌ ADP + dUTP  (cytosol)

5. ATP:GDP phosphotransferase, EC 2.7.4.6
   ATP + GDP ⇌ ADP + GTP  (cytosol)

6. ATP:nucleoside-diphosphate phosphotransferase, EC 2.7.4.6
   ATP + NDP ⇌ ADP + NTP  (cytosol)

7. ATP:CDP phosphotransferase, EC 2.7.4.6
   ATP + CDP ⇌ ADP + CTP  (cytosol)

8. Anaerobic Cytosine desoxribonucleotide-triphosphate reductase, EC 1.1.98.6
   H+ + Formate + CTP → H2O + CO2 + dCTP  (cytosol)
   Genes: Rectum_out_p_ctg_gfa_seq_fa_len_linear_f_407432_409762

9. ATP:dCDP phosphotransferase, EC 2.7.4.6
   ATP + dCDP ⇌ ADP + dCTP  (cytosol)

10. ATP:IDP phosphotransferase, EC 2.7.4.6
   ATP + IDP ⇌ ADP + ITP  (cytosol)

11. ATP:dADP phosphotransferase, EC 2.7.4.6
   ATP + dADP ⇌ ADP + dATP  (cytosol)

12. ATP:dGDP phosphotransferase, EC 2.7.4.6
   ATP + dGDP ⇌ ADP + dGTP  (cytosol)

13. ATP:dTMP phosphotransferase, EC 2.7.4.12, 2.7.4.13, 2.7.4.9
   ATP + H+ + dTMP ⇌ ADP + dTDP  (cytosol)
   Genes: Rectum_out_p_ctg_gfa_seq_fa_len_linear_f_400396_401010

14. ATP:dTDP phosphotransferase, EC 2.7.4.6
   ATP + dTDP ⇌ ADP + TTP  (cytosol)

15. ATP:dUMP phosphotransferase, EC 2.7.4.12, 2.7.4.13, 2.7.4.9
   ATP + H+ + dUMP ⇌ ADP + dUDP  (cytosol)
   Genes: Rectum_out_p_ctg_gfa_seq_fa_len_linear_f_400396_401010

16. ATP:dIDP phosphotransferase, EC 2.7.4.6
   ATP + dIDP ⇌ ADP + dITP  (cytosol)

17. Anaerobic Adenosine desoxribonucleotide-triphosphate reductase, EC 1.1.98.6
   ATP + H+ + Formate → H2O + CO2 + dATP  (cytosol)
   Genes: Rectum_out_p_ctg_gfa_seq_fa_len_linear_f_407432_409762

18. Anaerobic Guanine desoxribonucleotide-triphosphate reductase, EC 1.1.98.6
   H+ + Formate + GTP → H2O + CO2 + dGTP  (cytosol)
   Genes: Rectum_out_p_ctg_gfa_seq_fa_len_linear_f_407432_409762

Genes: Rectum_out_p_ctg_gfa_seq_fa_len_linear_f_400396_401010, Rectum_out_p_ctg_gfa_seq_fa_len_linear_f_407432_409762

Subsystem: pyrimidine deoxyribonucleotides de novo biosynthesis II